Nucleotide salvage pathway in Salmonella enterica subsp enterica serovar Typhimurium str STm1
Subsystem of AGORA2 Salmonella enterica subsp enterica serovar Typhimurium str STm1, a genome-scale metabolic model of Salmonella enterica subsp enterica serovar Typhimurium str STm1, version 2.01. It holds 4 reactions and 6 genes.

reaction | equation | compartment | EC | gene rule | PMID
Adenine Phosphoribosyltransferase | Adenine + 5-Phospho-alpha-D-ribose 1-diphosphate -> AMP + Diphosphate | cytosol | 2.4.2.7, 2.4.2.8 | WP_000127350.1 or B571_RS35945 | -
Guanine Phosphoribosyltransferase | Guanine + 5-Phospho-alpha-D-ribose 1-diphosphate -> GMP + Diphosphate | cytosol | 2.4.2.22, 2.4.2.7, 2.4.2.8 | B571_RS43795 or B571_RS43220 | -
Hypoxanthine Phosphoribosyltransferase (Hypoxanthine) | Hypoxanthine + 5-Phospho-alpha-D-ribose 1-diphosphate -> IMP + Diphosphate | cytosol | 2.4.2.8 | B571_RS43795 | -
uracil phosphoribosyltransferase | 5-Phospho-alpha-D-ribose 1-diphosphate + uracil -> Diphosphate + UMP | cytosol | 2.4.2.9 | unknown gene and (B571_RS46845 or WP_000706208.1) | -